AGORA2 Streptococcus mutans 4VF1: Glutamate metabolism
Organism: Streptococcus mutans 4VF1
8 reactions and 13 genes.

1. D-Glutamate hydro-lyase (cyclizing)
   D-Glutamate <-> 5-Oxo-D-proline + H2O  (cytosol)
   Genes: SMU36_RS03780 or WP_002261940.1

2. glutamate racemase, EC 5.1.1.3
   D-Glutamate <-> L-glutamate  (cytosol)
   Genes: 857146.3.465.peg
   MetaNetX MNXR31606

3. L-Alanine Transaminase, EC 2.6.1.2
   2-Oxoglutarate + L-alanine <-> L-glutamate + Pyruvate  (cytosol)
   Genes: 857146.3.1849.peg
   Rhea 19456; KEGG R00258; MetaNetX MNXR95698

4. ATP:L-glutamate 1-phosphotransferase
   ATP + L-glutamate + H+ <-> ADP + L-Glutamyl 1-phosphate  (cytosol)
   Genes: WP_002276168.1 or SMU36_RS03005

5. Glutamine Synthetase, EC 6.3.1.2
   ATP + L-glutamate + Ammonium -> ADP + L-glutamine + H+ + phosphate  (cytosol)
   Genes: 857146.3.1307_18.peg
   Rhea 16172; KEGG R00253; MetaNetX MNXR100024

6. L-Glutamate:NADP+ oxidoreductase (transaminating), EC 1.4.1.13
   2 L-glutamate + NADP+ <-> 2-Oxoglutarate + L-glutamine + H+ + NADPH  (cytosol)
   Genes: (SMU36_RS04415 or SMU36_RS02985 or SMU36_RS02980) and unknown gene
   MetaNetX MNXR31609

7. glutamate dehydrogenase (NADP), EC 1.4.1.4
   L-glutamate + H2O + NADP+ <-> 2-Oxoglutarate + H+ + NADPH + Ammonium  (cytosol)
   Genes: 857146.3.759_8.peg
   MetaNetX MNXR82980

8. glutamate synthase (NADH2), EC 1.4.1.13
   2-Oxoglutarate + L-glutamine + H+ + NADH -> 2 L-glutamate + NAD+  (cytosol)
   Genes: 857146.3.1308_1.peg or 857146.3.1309_1.peg
   MetaNetX MNXR31608